One subsystem of Model Exported from COBRA Toolbox (danielriosgarza/hungerGamesModel), a genome-scale metabolic model of Bacteroides thetaiotaomicron VPI-5482: 8 reactions and 32 genes.

reaction | equation | compartment | EC | gene rule | PMID
alpha-fucosidase, 3-fucosyllactose (extracellular) | H2O + 3-Fucosyllactose (HMO, PMID:11425797) => L-Fucose + Lactose | extracellular | 3.2.1.51 | (BT_4135 or BT_1630) and ((BT_1631 and BT_4135) or (BT_1630 and BT_1631)) | -
monofucosyl-monosialyl-lacto-N-hexaose degradation by alpha-fucosidase, sialidase, N-acetylglutaminidase and beta-galactosidase (extracellular) | 8 H2O + 2 monofucosyl-monosialyl-lacto-N-hexaose (HMO, PMID: 17002410) => 2 L-Fucose + 2 N-Acetyl-D-glucosamine + 2 N-Acetylneuraminate + 2 D-Galactose + Lacto-N-neotetraose (HMO, PMID:11425797) + Lacto-N-tetraose (HMO, PMID:11425797) | extracellular | - | (BT_2194 or BT_2892) and (BT_0455 or BT_2194 or BT_2892) and (BT_1626 or BT_0461) and (BT_1627 or BT_1632 or BT_4132 or BT_0459 or BT_0460 or BT_1038 or BT_1044 or BT_1048 or BT_1051 or BT_4295 or BT_2825) and ((BT_1630 and BT_1631) or (BT_4134 and BT_4135) or (BT_1039 and BT_1040) or (BT_1042 and BT_1043) or (BT_1046 and BT_1047) or (BT_4297 and BT_4298) or (BT_2818 and BT_2819) or (BT_2820 and BT_2821)) | -
Lacto-N-tetraose degradation by beta-galactosidase and N-acetylglucosaminidase, extracellular | 2 H2O + Lacto-N-tetraose (HMO, PMID:11425797) => Lactose + N-Acetyl-D-glucosamine + D-Galactose | extracellular | - | (BT_1626 or BT_0461) and (BT_1627 or BT_1632 or BT_4132 or BT_0459 or BT_0460 or BT_1038 or BT_1044 or BT_1048 or BT_1051 or BT_4295 or BT_2825) and ((BT_1630 and BT_1631) or (BT_4134 and BT_4135) or (BT_1039 and BT_1040) or (BT_1042 and BT_1043) or (BT_1046 and BT_1047) or (BT_4297 and BT_4298) or (BT_2818 and BT_2819) or (BT_2820 and BT_2821)) | -
alpha-fucosidase, Lactodifucotetraose (extracellular) | H2O + Lactodifucotetraose (HMO, PMID:11425797) => 2-Fucosyllactose (HMO, PMID:11425797) + L-Fucose | extracellular | 3.2.1.51 | (BT_4135 or BT_1630) and ((BT_1631 and BT_4135) or (BT_1630 and BT_1631)) | -
alpha-fucosidase, 2-fucosyllactose (extracellular) | 2-Fucosyllactose (HMO, PMID:11425797) + H2O => L-Fucose + Lactose | extracellular | - | (BT_4135 or BT_1630) and ((BT_1631 and BT_4135) or (BT_1630 and BT_1631)) | -
alpha-fucosidase, Lacto-N-difucohexaose (extracellular) | H2O + Lacto-N-difucohexaose (HMO, PMID:11425797) => L-Fucose + Lacto-N-fucopentaose (HMO, PMID:11425797) | extracellular | 3.2.1.51 | (BT_4135 or BT_1630) and ((BT_1631 and BT_4135) or (BT_1630 and BT_1631)) | -
alpha-fucosidase, Lacto-N-fucopentaose (extracellular) | H2O + Lacto-N-fucopentaose (HMO, PMID:11425797) => L-Fucose + Lacto-N-tetraose (HMO, PMID:11425797) | extracellular | 3.2.1.51 | (BT_4135 or BT_1630) and ((BT_1631 and BT_4135) or (BT_1630 and BT_1631)) | -
sialidase, Sialyllacto-N-tetraose | H2O + Sialyllacto-N-tetraose (HMO, PMID: 17002410) => N-Acetylneuraminate + Lacto-N-tetraose (HMO, PMID:11425797) | extracellular | 3.2.1.18 | BT_0455 or BT_2194 or BT_2892 | -

Subsystem: HMO Degradation